A KEGG organism pathway
Organism: Synechococcus sp. WH 8101 (Prokaryotes > Bacteria > Cyanobacteriota > Synechococcus)
Projected from a reference pathway through KEGG orthologs, so not all of it need apply to this organism.
Only part of this genome's gene assignments is listed here.

Reactions
Acetate => Acetyl-CoA. ATP + Acetate + CoA <=> AMP + Diphosphate + Acetyl-CoA (R00235, EC 6.2.1.1). Catalysed by acetyl-CoA synthetase: SynWH8101_1698.

Name of this pathway: Carbon fixation pathways in prokaryotes - Synechococcus sp. WH 8101
KEGG pathway synu00720
Class: Metabolism > Energy metabolism
